One subsystem of iFF708 (TelmaAfonso/DeYeast), a genome-scale metabolic model of Saccharomyces cerevisiae S288C: 34 reactions and 23 genes.

reaction | equation | compartment | EC | gene rule | PMID
Guanylate kinase | ATP_C10H16N5O13P3 + dGMP_C10H14N5O7P <=> dGDP_C10H15N5O10P2 + ADP_C10H15N5O10P2 | cytosol | 2.7.4.8 | GUK1 [YDR454C] | -
Phosphoribosylamine--glycine ligase | ATP_C10H16N5O13P3 + glycine_C2H5NO2 + 5-phospho-D-ribosylamine_C5H12NO7P <=> phosphate_H3O4P + N(1)-(5-phospho-D-ribosyl)glycinamide_C7H15N2O8P + ADP_C10H15N5O10P2 | cytosol | 6.3.4.13 | ADE57 [YGL234W] | -
Phosphoribosylglycinamide formyltransferase | 10-formyltetrahydrofolate_C20H23N7O7 + N(1)-(5-phospho-D-ribosyl)glycinamide_C7H15N2O8P => N(2)-formyl-N(1)-(5-phospho-D-ribosyl)glycinamide_C8H15N2O9P + tetrahydrofolate_C19H23N7O6 | cytosol | 2.1.2.2 | ADE8 [YDR408C] | -
Phosphoribosylformylglycinamidine synthase | ATP_C10H16N5O13P3 + L-glutamine_C5H10N2O3 + N(2)-formyl-N(1)-(5-phospho-D-ribosyl)glycinamide_C8H15N2O9P => 2-formamido-N(1)-(5-phospho-D-ribosyl)acetamidine_C8H16N3O8P + phosphate_H3O4P + L-glutamate_C5H9NO4 + ADP_C10H15N5O10P2 | cytosol | 6.3.5.3 | ADE6 [YGR061C] | -
ATP adenylyltransferase | ATP_C10H16N5O13P3 + ADP_C10H15N5O10P2 => phosphate_H3O4P + P1,P4-bis(5'-adenosyl) tetraphosphate_C20H28N10O19P4 | cytosol | 2.7.7.53 | APA2 [YDR530C] | -
Phosphoribosylaminoimidazole-succinocarboxamide synthase | ATP_C10H16N5O13P3 + L-aspartate_C4H7NO4 + 1-(5-phospho-D-ribosyl)-5-amino-4-imidazolecarboxylate_C9H14N3O9P <=> phosphate_H3O4P + (2S)-2-[5-amino-1-(5-phospho-beta-D-ribosyl)imidazole-4-carboxamido]succinic acid_C13H19N4O12P + ADP_C10H15N5O10P2 | cytosol | 6.3.2.6 | ADE1 [YAR015W] | -
5',5'''-P-1,P-4-tetraphosphate phosphorylase | GTP_C10H16N5O14P3 + ADP_C10H15N5O10P2 => phosphate_H3O4P + P1,P4-bis(5'-adenosyl) tetraphosphate_C20H28N10O19P4 | cytosol | 2.7.7.53 | APA1 [YCL050C] | -
Guanylate kinase | ATP_C10H16N5O13P3 + GMP_C10H14N5O8P <=> ADP_C10H15N5O10P2 + GDP_C10H15N5O11P2 | cytosol | 2.7.4.8 | GUK1 [YDR454C] | -
5',5'''-P-1,P-4-tetraphosphate phosphorylase | GTP_C10H16N5O14P3 + GDP_C10H15N5O11P2 => phosphate_H3O4P + P1,P4-bis(5'-guanosyl) tetraphosphate_C20H28N10O21P4 | cytosol | 2.7.7.53 | APA1 [YCL050C] | -
Guanylate kinase | dATP_C10H16N5O12P3 + GMP_C10H14N5O8P <=> dADP_C10H15N5O9P2 + GDP_C10H15N5O11P2 | cytosol | 2.7.4.8 | GUK1 [YDR454C] | -
Adenylosuccinate lyase | (2S)-2-[5-amino-1-(5-phospho-beta-D-ribosyl)imidazole-4-carboxamido]succinic acid_C13H19N4O12P <=> fumarate_C4H4O4 + 5-amino-1-(5-phospho-D-ribosyl)imidazole-4-carboxamide_C9H15N4O8P | cytosol | 4.3.2.2 | ADE13 [YLR359W] | -
Phosphoribosylaminoimidazolecarboxamide formyltransferase | 10-formyltetrahydrofolate_C20H23N7O7 + 5-amino-1-(5-phospho-D-ribosyl)imidazole-4-carboxamide_C9H15N4O8P <=> tetrahydrofolate_C19H23N7O6 + 5-formamido-1-(5-phospho-D-ribosyl)imidazole-4-carboxamide_C10H15N4O9P | cytosol | 2.1.2.3 | ADE16 [YLR028C] | -
IMP cyclohydrolase | 5-formamido-1-(5-phospho-D-ribosyl)imidazole-4-carboxamide_C10H15N4O9P <=> IMP_C10H13N4O8P | cytosol | 3.5.4.10 | ADE16 [YLR028C] | -
Adenylosuccinate synthetase | L-aspartate_C4H7NO4 + IMP_C10H13N4O8P + GTP_C10H16N5O14P3 => phosphate_H3O4P + N6-(1,2-dicarboxyethyl)-AMP_C14H18N5O11P + GDP_C10H15N5O11P2 | cytosol | 6.3.4.4 | ADE12 [YNL220W] | -
Adenylosuccinate lyase | N6-(1,2-dicarboxyethyl)-AMP_C14H18N5O11P <=> AMP_C10H14N5O7P + fumarate_C4H4O4 | cytosol | 4.3.2.2 | ADE13 [YLR359W] | -
AMP deaminase | AMP_C10H14N5O7P => NH3_H3N + IMP_C10H13N4O8P | cytosol | 3.5.4.6 | AMD1 [YML035C] | -
Probable inosine-5'-monophosphate dehydrogenase IMD4 | NAD(+)_C21H27N7O14P2 + IMP_C10H13N4O8P => xanthosine 5'-phosphate_C10H13N4O9P + NADH_C21H29N7O14P2 | cytosol | 1.1.1.205 | IMD4 [YML056C] | -
GMP synthase [glutamine-hydrolyzing] | xanthosine 5'-phosphate_C10H13N4O9P + ATP_C10H16N5O13P3 + L-glutamine_C5H10N2O3 => AMP_C10H14N5O7P + diphosphate_H4O7P2 + L-glutamate_C5H9NO4 + GMP_C10H14N5O8P | cytosol | 6.3.5.2 | GUA1 [YMR217W] | -
Probable inosine-5'-monophosphate dehydrogenase IMD3 | NAD(+)_C21H27N7O14P2 + IMP_C10H13N4O8P => xanthosine 5'-phosphate_C10H13N4O9P + NADH_C21H29N7O14P2 | cytosol | 1.1.1.205 | IMD3 [YLR432W] | -
Putative inosine-5'-monophosphate dehydrogenase IMD1 | NAD(+)_C21H27N7O14P2 + IMP_C10H13N4O8P => xanthosine 5'-phosphate_C10H13N4O9P + NADH_C21H29N7O14P2 | cytosol | 1.1.1.205 | YAR073W | -
Inosine-5'-monophosphate dehydrogenase IMD2 | NAD(+)_C21H27N7O14P2 + IMP_C10H13N4O8P => xanthosine 5'-phosphate_C10H13N4O9P + NADH_C21H29N7O14P2 | cytosol | 1.1.1.205 | IMD2 [YHR216W] | -
IMP cyclohydrolase | 5-formamido-1-(5-phospho-D-ribosyl)imidazole-4-carboxamide_C10H15N4O9P <=> IMP_C10H13N4O8P | cytosol | 3.5.4.10 | ADE17 [YMR120C] | -
Putative inosine-5'-monophosphate dehydrogenase-like protein | NAD(+)_C21H27N7O14P2 + IMP_C10H13N4O8P => xanthosine 5'-phosphate_C10H13N4O9P + NADH_C21H29N7O14P2 | cytosol | - | YAR075W | -
Phosphoribosylaminoimidazolecarboxamide formyltransferase | 10-formyltetrahydrofolate_C20H23N7O7 + 5-amino-1-(5-phospho-D-ribosyl)imidazole-4-carboxamide_C9H15N4O8P <=> tetrahydrofolate_C19H23N7O6 + 5-formamido-1-(5-phospho-D-ribosyl)imidazole-4-carboxamide_C10H15N4O9P | cytosol | 2.1.2.3 | ADE17 [YMR120C] | -
Phosphoribosylformylglycinamidine cyclo-ligase | 2-formamido-N(1)-(5-phospho-D-ribosyl)acetamidine_C8H16N3O8P + ATP_C10H16N5O13P3 => phosphate_H3O4P + 5-amino-1-(5-phospho-D-ribosyl)imidazole_C8H14N3O7P + ADP_C10H15N5O10P2 | cytosol | 6.3.3.1 | ADE57 [YGL234W] | -
Phosphoribosylaminoimidazole carboxylase | 1-(5-phospho-D-ribosyl)-5-amino-4-imidazolecarboxylate_C9H14N3O9P <=> 5-amino-1-(5-phospho-D-ribosyl)imidazole_C8H14N3O7P + CO2_CO2 | cytosol | 4.1.1.21 | ADE2 [YOR128C] | -
Amidophosphoribosyltransferase | L-glutamine_C5H10N2O3 + 5-phospho-alpha-D-ribose 1-diphosphate_C5H13O14P3 => diphosphate_H4O7P2 + 5-phospho-D-ribosylamine_C5H12NO7P + L-glutamate_C5H9NO4 | cytosol | 2.4.2.14 | ADE4 [YMR300C] | -
Adenylate cyclase | ATP_C10H16N5O13P3 => diphosphate_H4O7P2 + 3',5'-cyclic AMP_C10H12N5O6P | cytosol | 4.6.1.1 | CYR1 [YJL005W] | -
3',5'-cyclic-nucleotide phosphodiesterase 1 | 3',5'-cyclic AMP_C10H12N5O6P => AMP_C10H14N5O7P | cytosol | 3.1.4.17 | PDE1 [YGL248W] | -
3',5'-cyclic-nucleotide phosphodiesterase 2 | 3',5'-cyclic AMP_C10H12N5O6P => AMP_C10H14N5O7P | cytosol | 3.1.4.17 | PDE2 [YOR360C] | -
3',5'-cyclic-nucleotide phosphodiesterase 2 | 3',5'-cyclic IMP_C10H11N4O7P => IMP_C10H13N4O8P | cytosol | 3.1.4.17 | PDE2 [YOR360C] | -
3',5'-cyclic-nucleotide phosphodiesterase 2 | 3',5'-cyclic GMP_C10H12N5O7P => GMP_C10H14N5O8P | cytosol | 3.1.4.17 | PDE2 [YOR360C] | -
3',5'-cyclic-nucleotide phosphodiesterase 2 | 3',5'-cyclic dAMP_C10H12N5O5P => dAMP_C10H14N5O6P | cytosol | 3.1.4.17 | PDE2 [YOR360C] | -
3',5'-cyclic-nucleotide phosphodiesterase 2 | 3',5'-cyclic CMP_C9H12N3O7P => CMP_C9H14N3O8P | cytosol | 3.1.4.17 | PDE2 [YOR360C] | -

Subsystem: Purine metabolism